Generic genome-scale metabolic model of Homo sapiens (QuantitativeBiology/ai-hackathon-humangem): Drug metabolism (part 3 of 3)
Organism: Homo sapiens
572 reactions and 54 genes.

reaction | equation | compartment | EC | gene rule | PMID
efflux of cyclosporine-sulphate into hepatic vein | cyclosporine-sulphate [cytosol] <=> cyclosporine-sulphate [extracellular] | several | - | - | 8361996, 8595701, 3276417, 1788988
sulphation of thiomethyl-acetaminophen conjugate in hepatocytes | PAPS + thiomethyl-conjugate-acetaminophen => H+ + PAP + sulphate-conjugate of thiomethyl-acetaminophen | cytosol | - | - | 1026559
efflux of sulphate-thiomethyl-acetaminophen conjugate into hepatic vein | ATP [cytosol] + H2O [cytosol] + sulphate-conjugate of thiomethyl-acetaminophen [cytosol] => ADP [cytosol] + H+ [cytosol] + Pi [cytosol] + sulphate-conjugate of thiomethyl-acetaminophen [extracellular] | several | - | - | 1026559, 11215692
sulphation of thiomethyl-sulphoxide-conjugate of acetaminophen in hepatocytes | PAPS + thiomethyl-sulphoxide-conjugate-acetaminophen => H+ + PAP + thiomethyl-sulphoxide-acetaminophen-sulphate | cytosol | - | - | 1026559
efflux of thiomethyl-sulphoxide-acetaminophen-sulphate into hepatic vein | ATP [cytosol] + H2O [cytosol] + thiomethyl-sulphoxide-acetaminophen-sulphate [cytosol] => ADP [cytosol] + H+ [cytosol] + Pi [cytosol] + thiomethyl-sulphoxide-acetaminophen-sulphate [extracellular] | several | - | - | 1026559, 11215692
oxidation of tacrolimus in hepatocytes | H+ + NADPH + O2 + Tacrolimus => 12-HT or M-VI, 12-hydroxy tacrolimus + H2O + NADP+ | endoplasmic reticulum | 1.14.13.-, 1.14.14.1 | CYP3A5 or CYP3A4 | 16501005, 12190331, 7536652, 1382896, 17965516
12HTACRitr | 12-HT or M-VI, 12-hydroxy tacrolimus [endoplasmic reticulum] <=> 12-HT or M-VI, 12-hydroxy tacrolimus [cytosol] | several | - | - | -
efflux of 12-hydroxy tacrolimus into intestinal lumen by ABC transporter | ATP [cytosol] + 12-HT or M-VI, 12-hydroxy tacrolimus [cytosol] + H2O [cytosol] => ADP [cytosol] + 12-HT or M-VI, 12-hydroxy tacrolimus [extracellular] + H+ [cytosol] + Pi [cytosol] | several | - | - | 12190331
exit of 12-hydroxy tacrolimus into portal blood | 12-HT or M-VI, 12-hydroxy tacrolimus [cytosol] <=> 12-HT or M-VI, 12-hydroxy tacrolimus [extracellular] | several | - | - | 12676880, 8732283, 12676880
13-O-desmethyl tacrolimus,... to 13,31-O-Didesmethyl-tacrolimus conversion | 13-O-desmethyl tacrolimus, 13-DMT or M-I + H+ + SAH => 13,31-O-Didesmethyl-tacrolimus + SAM | endoplasmic reticulum | - | - | 12190331, 7536652, 17965516
13HTACRitr | 13,31-O-Didesmethyl-tacrolimus [endoplasmic reticulum] <=> 13,31-O-Didesmethyl-tacrolimus [cytosol] | several | - | - | -
efflux of 13,31-O-Didesmethyl-tacrolimus into bile | ATP [cytosol] + 13,31-O-Didesmethyl-tacrolimus [cytosol] + H2O [cytosol] => ADP [cytosol] + 13,31-O-Didesmethyl-tacrolimus [extracellular] + H+ [cytosol] + Pi [cytosol] | several | - | - | 10348790, 17965516, 12190331, 7534100
exit of 13,31-O-Didesmethyl-tacrolimus into hepatic vein | 13,31-O-Didesmethyl-tacrolimus [cytosol] => 13,31-O-Didesmethyl-tacrolimus [extracellular] | several | - | - | 10348790, 17965516, 12190331, 7534100
SAH to 13,31-O-Didesmethyl-tacrolimus conversion | H+ + SAH + 31-DMT or M-II, 31-O-desmethyl tacrolimus => 13,31-O-Didesmethyl-tacrolimus + SAM | endoplasmic reticulum | - | - | 12190331, 7536652, 17965516
demthylation of tacrolimus to 13-O-desmethyl tacrolimus in hepatocytes | H+ + SAH + Tacrolimus => 13-O-desmethyl tacrolimus, 13-DMT or M-I + SAM | endoplasmic reticulum | - | - | 16501005, 12190331, 7536652, 1382896
13-O-desmethyl tacrolimus to 13,15-O-didesmethyl tacrolimus conversion | 13-O-desmethyl tacrolimus, 13-DMT or M-I + H+ + SAH => 13,15-O-didesmethyl tacrolimus + SAM | endoplasmic reticulum | - | - | 16501005, 12190331, 7536652, 1382896
1513TACRitr | 13,15-O-didesmethyl tacrolimus [endoplasmic reticulum] <=> 13,15-O-didesmethyl tacrolimus [cytosol] | several | - | - | -
13,15-O-didesmethyl tacrolimus phosphorylation | ATP [cytosol] + 13,15-O-didesmethyl tacrolimus [cytosol] + H2O [cytosol] => ADP [cytosol] + 13,15-O-didesmethyl tacrolimus [extracellular] + H+ [cytosol] + Pi [cytosol] | several | - | - | 12190331
exit of 13,15-O-didesmethyl tacrolimus into portal blood | 13,15-O-didesmethyl tacrolimus [cytosol] <=> 13,15-O-didesmethyl tacrolimus [extracellular] | several | - | - | 12676880, 8732283, 12676880
13DMTitr | 13-O-desmethyl tacrolimus, 13-DMT or M-I [endoplasmic reticulum] <=> 13-O-desmethyl tacrolimus, 13-DMT or M-I [cytosol] | several | - | - | -
efflux of 13-O-desmethyl tacrolimus into intestinal lumen by ABC transporter | ATP [cytosol] + 13-O-desmethyl tacrolimus, 13-DMT or M-I [cytosol] + H2O [cytosol] => ADP [cytosol] + 13-O-desmethyl tacrolimus, 13-DMT or M-I [extracellular] + H+ [cytosol] + Pi [cytosol] | several | - | - | 12190331
exit of 13-O-desmethyl tacrolimus into portal blood | 13-O-desmethyl tacrolimus, 13-DMT or M-I [cytosol] <=> 13-O-desmethyl tacrolimus, 13-DMT or M-I [extracellular] | several | - | - | 12676880, 8732283, 12676880
oxidation of 4-OH-midazolam to 1,4-Dihydroxy-midazolam in hepatocytes | H+ + NADPH + O2 + 4-OH-midazolam => 1,4-Dihydroxy-midazolam + H2O + NADP+ | endoplasmic reticulum | 1.14.13.-, 1.14.14.1 | CYP3A5 or CYP3A4 | 8689807, 3196361, 8185679, 18256203, 17635335
14HMDZitr | 1,4-Dihydroxy-midazolam [endoplasmic reticulum] <=> 1,4-Dihydroxy-midazolam [cytosol] | several | - | - | -
efflux of 1,4-Dihydroxy-midazolam into hepatic vein | 1,4-Dihydroxy-midazolam [cytosol] <=> 1,4-Dihydroxy-midazolam [extracellular] | several | - | - | 18256203, 7199324
oxidation of 1-OH-midazolam to 1,4-Dihydroxy-midazolam in hepatocytes | 1'-OH-midazolam + H+ + NADPH + O2 => 1,4-Dihydroxy-midazolam + H2O + NADP+ | endoplasmic reticulum | 1.14.13.-, 1.14.14.1 | CYP3A5 or CYP3A4 | 8689807, 3196361, 8185679, 18256203, 17635335
15-DMT or M-III to 13,15-O-didesmethyl tacrolimus conversion | 15-DMT or M-III, 15-O-desmethyl tacrolimus + H+ + SAH => 13,15-O-didesmethyl tacrolimus + SAM | endoplasmic reticulum | - | - | 12190331, 7536652, 17965516
15-DMT or M-III,... to 15,31-O-Didesmethyl-tacrolimus conversion | 15-DMT or M-III, 15-O-desmethyl tacrolimus + H+ + SAH => 15,31-O-Didesmethyl-tacrolimus + SAM | endoplasmic reticulum | - | - | 12190331, 7536652, 17965516
1531TACRitr | 15,31-O-Didesmethyl-tacrolimus [endoplasmic reticulum] <=> 15,31-O-Didesmethyl-tacrolimus [cytosol] | several | - | - | -
efflux of 15, 31-O-Didesmethyl-tacrolimus into bile | ATP [cytosol] + 15,31-O-Didesmethyl-tacrolimus [cytosol] + H2O [cytosol] => ADP [cytosol] + 15,31-O-Didesmethyl-tacrolimus [extracellular] + H+ [cytosol] + Pi [cytosol] | several | - | - | 10348790, 17965516, 12190331, 7534100
exit of 15, 31-O-Didesmethyl-tacrolimus into hepatic vein | 15,31-O-Didesmethyl-tacrolimus [cytosol] => 15,31-O-Didesmethyl-tacrolimus [extracellular] | several | - | - | 10348790, 17965516, 12190331, 7534100
SAH to 15,31-O-Didesmethyl-tacrolimus conversion | H+ + SAH + 31-DMT or M-II, 31-O-desmethyl tacrolimus => 15,31-O-Didesmethyl-tacrolimus + SAM | endoplasmic reticulum | - | - | 12190331, 7536652, 17965516
demethylation of tacrolimus to 15-O-desmethyl tacrolimus in hepatocytes | H+ + SAH + Tacrolimus => 15-DMT or M-III, 15-O-desmethyl tacrolimus + SAM | endoplasmic reticulum | - | - | 16501005, 12190331, 7536652, 1382896
15DMTitr | 15-DMT or M-III, 15-O-desmethyl tacrolimus [endoplasmic reticulum] <=> 15-DMT or M-III, 15-O-desmethyl tacrolimus [cytosol] | several | - | - | -
efflux of 15-O-desmethyl tacrolimus into intestinal lumen by ABC transporter | ATP [cytosol] + 15-DMT or M-III, 15-O-desmethyl tacrolimus [cytosol] + H2O [cytosol] => ADP [cytosol] + 15-DMT or M-III, 15-O-desmethyl tacrolimus [extracellular] + H+ [cytosol] + Pi [cytosol] | several | - | - | 12190331
exit of 15-O-desmethyl tacrolimus into portal blood | 15-DMT or M-III, 15-O-desmethyl tacrolimus [cytosol] <=> 15-DMT or M-III, 15-O-desmethyl tacrolimus [extracellular] | several | - | - | 12676880, 8732283, 12676880
glucuronidation of 1-OH-midazolam in enterocytes | 1'-OH-midazolam + UDP-glucuronate => 1'-OH-midazolam-glucuronide + H+ + UDP | endoplasmic reticulum | 2.4.1.17 | UGT2B4 or UGT2B7 or UGT1A4 | 17998299
oxidation of midazolam to 1-OH-midazolam in hepatocytes | H+ + NADPH + O2 + Midazolam => 1'-OH-midazolam + H2O + NADP+ | endoplasmic reticulum | 1.14.13.-, 1.14.14.1 | CYP3A5 or CYP3A4 | 8689807, 3196361, 8185679, 18256203, 17635335
1OHMDZitr | 1'-OH-midazolam [endoplasmic reticulum] <=> 1'-OH-midazolam [cytosol] | several | - | - | -
efflux of 1-OH-midazolam into portal blood | 1'-OH-midazolam [cytosol] <=> 1'-OH-midazolam [extracellular] | several | - | - | 17498391
demethylation of tacrolimus to 31-O-desmethyl tacrolimus in hepatocytes | H+ + SAH + Tacrolimus => SAM + 31-DMT or M-II, 31-O-desmethyl tacrolimus | endoplasmic reticulum | - | - | 16501005, 12190331, 7536652, 1382896
31DMTitr | 31-DMT or M-II, 31-O-desmethyl tacrolimus [endoplasmic reticulum] <=> 31-DMT or M-II, 31-O-desmethyl tacrolimus [cytosol] | several | - | - | -
efflux of 31-O-desmethyl tacrolimus into intestinal lumen by ABC transporter | ATP [cytosol] + H2O [cytosol] + 31-DMT or M-II, 31-O-desmethyl tacrolimus [cytosol] => ADP [cytosol] + H+ [cytosol] + Pi [cytosol] + 31-DMT or M-II, 31-O-desmethyl tacrolimus [extracellular] | several | - | - | 12190331
exit of 31-O-desmethyl tacrolimus into portal blood | 31-DMT or M-II, 31-O-desmethyl tacrolimus [cytosol] <=> 31-DMT or M-II, 31-O-desmethyl tacrolimus [extracellular] | several | - | - | 12676880, 8732283, 12676880
conversion of 3-hydroxy-lovastatin lactone to acid form | H2O + 3''-hydroxy-lovastatin lactone form => H+ + 3''-hydroxy-lovastatin acid form | cytosol | 3.1.1.2 | PON3 | 1929403
release of 3-hydroxy-lovastatin acid form into bile | ATP [cytosol] + H2O [cytosol] + 3''-hydroxy-lovastatin acid form [cytosol] => ADP [cytosol] + H+ [cytosol] + Pi [cytosol] + 3''-hydroxy-lovastatin acid form [extracellular] | several | - | - | 1929403
oxidation of acetaminophen to 3-OH-acetaminophen in hepatocytes | H+ + NADPH + O2 + acetaminophen/paracetamol => H2O + NADP+ + 3-hydroxy-acetaminophen | endoplasmic reticulum | 1.14.13.- | CYP2E1 or CYP2A6 | 27147854, 11095574
excretion of 4-beta-OH-gliclazide into bile | ATP [cytosol] + H2O [cytosol] + 4-beta-OH-gliclazide [cytosol] => ADP [cytosol] + H+ [cytosol] + Pi [cytosol] + 4-beta-OH-gliclazide [extracellular] | several | - | - | 1794262
excretion of 4-beta-OH-gliclazide into hepatic vein | 4-beta-OH-gliclazide [cytosol] <=> 4-beta-OH-gliclazide [extracellular] | several | - | - | 8825191
oxidation of gliclazide to 4-beta-OH-gliclazide in hepatocytes | H+ + NADPH + O2 + Gliclazide => H2O + NADP+ + 4-beta-OH-gliclazide | endoplasmic reticulum | - | - | 18204476, 1794262, 17517049, 8825191, 3984386
4BHGLZitr | 4-beta-OH-gliclazide [endoplasmic reticulum] <=> 4-beta-OH-gliclazide [cytosol] | several | - | - | -
efflux of 4-OH-midazolam-glucuronide into hepatic vein | 4-OH-midazolam-glucuronide [cytosol] <=> 4-OH-midazolam-glucuronide [extracellular] | several | - | - | 18256203, 7199324
glucuronidation of 4-OH-midazolam in enterocytes | UDP-glucuronate + 4-OH-midazolam => H+ + UDP + 4-OH-midazolam-glucuronide | endoplasmic reticulum | 2.4.1.17 | UGT2B4 or UGT2B7 or UGT1A4 | 8689807, 3196361, 8185679, 18256203, 17998299
4HMDGLUCitr | 4-OH-midazolam-glucuronide [endoplasmic reticulum] <=> 4-OH-midazolam-glucuronide [cytosol] | several | - | - | -
oxidation of midazolam to 4-OH-midazolam in hepatocytes | H+ + NADPH + O2 + Midazolam => H2O + NADP+ + 4-OH-midazolam | endoplasmic reticulum | 1.14.13.-, 1.14.14.1 | CYP3A5 or CYP3A4 | 8689807, 3196361, 8185679, 18256203, 17635335
4OHMDZitr | 4-OH-midazolam [endoplasmic reticulum] <=> 4-OH-midazolam [cytosol] | several | - | - | -
efflux of 4-OH-midazolam into hepatic vein | 4-OH-midazolam [cytosol] <=> 4-OH-midazolam [extracellular] | several | - | - | 18256203, 7199324
excretion of 6-alpha-OH-gliclazide into bile | ATP [cytosol] + H2O [cytosol] + 6-alpha-OH-gliclazide [cytosol] => ADP [cytosol] + H+ [cytosol] + Pi [cytosol] + 6-alpha-OH-gliclazide [extracellular] | several | - | - | 1794262
excretion of 6-alpha-OH-gliclazide into hepatic vein | 6-alpha-OH-gliclazide [cytosol] <=> 6-alpha-OH-gliclazide [extracellular] | several | - | - | 8825191
oxidation of gliclazide to 6-alpha-OH-gliclazide in hepatocytes | H+ + NADPH + O2 + Gliclazide => H2O + NADP+ + 6-alpha-OH-gliclazide | endoplasmic reticulum | - | - | 18204476, 1794262, 17517049, 8825191, 3984386
6AHGLZitr | 6-alpha-OH-gliclazide [endoplasmic reticulum] <=> 6-alpha-OH-gliclazide [cytosol] | several | - | - | -
excretion of 6-beta-OH-gliclazide into bile | ATP [cytosol] + H2O [cytosol] + 6-beta-OH-gliclazide [cytosol] => ADP [cytosol] + H+ [cytosol] + Pi [cytosol] + 6-beta-OH-gliclazide [extracellular] | several | - | - | 1794262
excretion of 6-beta-OH-gliclazide into hepatic vein | 6-beta-OH-gliclazide [cytosol] <=> 6-beta-OH-gliclazide [extracellular] | several | - | - | 8825191
excretion of 6-beta-OH-gliclazide-glucuronide into bile | ATP [cytosol] + H2O [cytosol] + 6-beta-OH-gliclazide-glucuronide [cytosol] => ADP [cytosol] + H+ [cytosol] + Pi [cytosol] + 6-beta-OH-gliclazide-glucuronide [extracellular] | several | - | - | 1794262
excretion of 6-beta-OH-gliclazide-glucuronide into hepatic vein | 6-beta-OH-gliclazide-glucuronide [cytosol] <=> 6-beta-OH-gliclazide-glucuronide [extracellular] | several | - | - | 8825191
glucuronidation of 6-beta-OH-gliclazide-glucuronide in hepatocytes | UDP-glucuronate + 6-beta-OH-gliclazide => H+ + UDP + 6-beta-OH-gliclazide-glucuronide | endoplasmic reticulum | - | - | 3984386
6BHGLZGLCitr | 6-beta-OH-gliclazide-glucuronide [endoplasmic reticulum] <=> 6-beta-OH-gliclazide-glucuronide [cytosol] | several | - | - | -
oxidation of gliclazide to 6-beta-OH-gliclazide in hepatocytes | H+ + NADPH + O2 + Gliclazide => H2O + NADP+ + 6-beta-OH-gliclazide | endoplasmic reticulum | 1.14.13.-, 1.14.14.1 | CYP2D6 or CYP2C9 or CYP2C8 or CYP2C19 | 18204476, 1794262, 17517049, 8825191, 3984386
6BHGLZitr | 6-beta-OH-gliclazide [endoplasmic reticulum] <=> 6-beta-OH-gliclazide [cytosol] | several | - | - | -
excretion of 7-alpha-OH-gliclazide into bile | ATP [cytosol] + H2O [cytosol] + 7-alpha-OH-gliclazide [cytosol] => ADP [cytosol] + H+ [cytosol] + Pi [cytosol] + 7-alpha-OH-gliclazide [extracellular] | several | - | - | 1794262
excretion of 7-alpha-OH-gliclazide into hepatic vein | 7-alpha-OH-gliclazide [cytosol] <=> 7-alpha-OH-gliclazide [extracellular] | several | - | - | 8825191
oxidation of gliclazide to 7-alpha-OH-gliclazide in hepatocytes | H+ + NADPH + O2 + Gliclazide => H2O + NADP+ + 7-alpha-OH-gliclazide | endoplasmic reticulum | - | - | 18204476, 1794262, 17517049, 8825191, 3984386
7AHGLZitr | 7-alpha-OH-gliclazide [endoplasmic reticulum] <=> 7-alpha-OH-gliclazide [cytosol] | several | - | - | -
excretion of 7-beta-OH-gliclazide into bile | ATP [cytosol] + H2O [cytosol] + 7-beta-OH-gliclazide [cytosol] => ADP [cytosol] + H+ [cytosol] + Pi [cytosol] + 7-beta-OH-gliclazide [extracellular] | several | - | - | 1794262
excretion of 7-beta-OH-gliclazide into hepatic vein | 7-beta-OH-gliclazide [cytosol] <=> 7-beta-OH-gliclazide [extracellular] | several | - | - | 8825191
excretion of 7-beta-OH-gliclazide-glucuronide into bile | ATP [cytosol] + H2O [cytosol] + 7-beta-OH-gliclazide-glucuronide [cytosol] => ADP [cytosol] + H+ [cytosol] + Pi [cytosol] + 7-beta-OH-gliclazide-glucuronide [extracellular] | several | - | - | 1794262
excretion of 7-beta-OH-gliclazide-glucuronide into hepatic vein | 7-beta-OH-gliclazide-glucuronide [cytosol] <=> 7-beta-OH-gliclazide-glucuronide [extracellular] | several | - | - | 8825191
glucuronidation of 7-beta-OH-gliclazide-glucuronide in hepatocytes | UDP-glucuronate + 7-beta-OH-gliclazide => H+ + UDP + 7-beta-OH-gliclazide-glucuronide | endoplasmic reticulum | - | - | 3984386
7BHGLZGLCitr | 7-beta-OH-gliclazide-glucuronide [endoplasmic reticulum] <=> 7-beta-OH-gliclazide-glucuronide [cytosol] | several | - | - | -
oxidation of gliclazide to 7-beta-OH-gliclazide in hepatocytes | H+ + NADPH + O2 + Gliclazide => H2O + NADP+ + 7-beta-OH-gliclazide | endoplasmic reticulum | 1.14.13.-, 1.14.14.1 | CYP2C9 or CYP2C8 or CYP2C19 | 18204476, 1794262, 17517049, 8825191, 3984386
7BHGLZitr | 7-beta-OH-gliclazide [endoplasmic reticulum] <=> 7-beta-OH-gliclazide [cytosol] | several | - | - | -
efflux of acetaminophen by P-gp from the enterocytes into lumen | ATP [cytosol] + H2O [cytosol] + acetaminophen/paracetamol [cytosol] => ADP [cytosol] + H+ [cytosol] + Pi [cytosol] + acetaminophen/paracetamol [extracellular] | several | 7.6.2.2 | ABCB1 | 16930294, 20955690
uptake of acetaminophen by enterocytes | acetaminophen/paracetamol [extracellular] <=> acetaminophen/paracetamol [cytosol] | several | - | - | 8165189, 34689
ACMPitr | acetaminophen/paracetamol [cytosol] <=> acetaminophen/paracetamol [endoplasmic reticulum] | several | - | - | -
glucuronidation of acetaminophen in hepatocytes | UDP-glucuronate + acetaminophen/paracetamol => H+ + UDP + Acetaminophen glucuronide | endoplasmic reticulum | 2.4.1.17 | UGT1A6 or UGT1A9 or UGT1A1 | 11714888, 11215692
ACMPGLUitr | Acetaminophen glucuronide [endoplasmic reticulum] <=> Acetaminophen glucuronide [cytosol] | several | - | - | -
efflux of acetaminophen-glucuronide-conjugate from enterocytes into portal blood | ATP [cytosol] + H2O [cytosol] + Acetaminophen glucuronide [cytosol] => ADP [cytosol] + H+ [cytosol] + Pi [cytosol] + Acetaminophen glucuronide [extracellular] | several | - | ABCC3 | -
uptake of acetaminophen-glucuronide-conjugate by the hepatocytes | ATP [cytosol] + H2O [cytosol] + Acetaminophen glucuronide [extracellular] => ADP [cytosol] + H+ [cytosol] + Pi [cytosol] + Acetaminophen glucuronide [cytosol] | several | - | ABCC3 | -
NAPQIhr | H+ + NADPH + O2 + acetaminophen/paracetamol => 2 H2O + NADP+ + NAPQI | endoplasmic reticulum | - | - | -
TMACMPhr | 5 H+ + 6 NADPH + O2 + PAPS + SAM + NAPQI => 5 H2O + 6 NADP+ + PAP + SAH + thiomethyl-conjugate-acetaminophen | endoplasmic reticulum | - | - | -
glucuronidation of thiomethyl-acetaminophen conjugate in hepatocytes | UDP-glucuronate + thiomethyl-conjugate-acetaminophen => H+ + UDP + glucuronide-thiomethyl-acetaminophen conjugate | endoplasmic reticulum | - | - | 1026559
formation of thiomethyl-sulphoxide-conjugate of acetaminophen in hepatocytes | H+ + NADPH + O2 + thiomethyl-conjugate-acetaminophen => H2O + NADP+ + thiomethyl-sulphoxide-conjugate-acetaminophen | endoplasmic reticulum | - | - | 11215692
glucuronidation of thiomethyl-sulphoxide-conjugate of acetaminophen in hepatocytes | UDP-glucuronate + thiomethyl-sulphoxide-conjugate-acetaminophen => H+ + UDP + thiomethyl-sulphoxide-acetaminophen-glucuronide | endoplasmic reticulum | - | - | 1026559
THSACMPitr | thiomethyl-sulphoxide-conjugate-acetaminophen [endoplasmic reticulum] <=> thiomethyl-sulphoxide-conjugate-acetaminophen [cytosol] | several | - | - | -
TMACMPitr | thiomethyl-conjugate-acetaminophen [endoplasmic reticulum] <=> thiomethyl-conjugate-acetaminophen [cytosol] | several | - | - | -
uptake of acetaminophen by the hepatocytes | ATP [cytosol] + H2O [cytosol] + acetaminophen/paracetamol [extracellular] => ADP [cytosol] + H+ [cytosol] + Pi [cytosol] + acetaminophen/paracetamol [cytosol] | several | - | ABCC3 | -
uptake of acetaminophen-glutathione-conjugate into the enterocytes | acetaminophen-glutathione-conjugate [extracellular] <=> acetaminophen-glutathione-conjugate [cytosol] | several | - | - | 533560
efflux of acetaminophen-glutathione-conjugate from enterocytes into portal blood | ATP [cytosol] + H2O [cytosol] + acetaminophen-glutathione-conjugate [cytosol] => ADP [cytosol] + H+ [cytosol] + Pi [cytosol] + acetaminophen-glutathione-conjugate [extracellular] | several | - | ABCC3 | -
uptake of acetaminophen-glutathione-conjugate by the hepatocytes | ATP [cytosol] + H2O [cytosol] + acetaminophen-glutathione-conjugate [extracellular] => ADP [cytosol] + H+ [cytosol] + Pi [cytosol] + acetaminophen-glutathione-conjugate [cytosol] | several | - | ABCC3 | -
ACMPGLUTitr | acetaminophen-glutathione-conjugate [cytosol] <=> acetaminophen-glutathione-conjugate [endoplasmic reticulum] | several | - | - | -
ACMPGLUTTRsc | 2 H2O + acetaminophen-glutathione-conjugate => glutamate + glycine + cysteine-conjugate-acetaminophen | endoplasmic reticulum | - | - | -
GLYitr | glycine [endoplasmic reticulum] <=> glycine [cytosol] | several | - | - | -
CYSACMPitr | cysteine-conjugate-acetaminophen [endoplasmic reticulum] <=> cysteine-conjugate-acetaminophen [cytosol] | several | - | - | -
acetylation of cysteine-conjugate-acetaminophen in hepatocytes | acetyl-CoA + cysteine-conjugate-acetaminophen => CoA + H+ + acetaminophen-mercapturate-conjugate/N-acetyl-cysteine-acetaminophen | cytosol | - | - | 11215692
ATP binding cassette subfamily C | ATP [cytosol] + H2O [cytosol] + acetaminophen-mercapturate-conjugate/N-acetyl-cysteine-acetaminophen [cytosol] => ADP [cytosol] + H+ [cytosol] + Pi [cytosol] + acetaminophen-mercapturate-conjugate/N-acetyl-cysteine-acetaminophen [extracellular] | several | - | ABCC3 | -
uptake of acetaminophen-mercapturate-conjugate by the hepatocytes | ATP [cytosol] + H2O [cytosol] + acetaminophen-mercapturate-conjugate/N-acetyl-cysteine-acetaminophen [extracellular] => ADP [cytosol] + H+ [cytosol] + Pi [cytosol] + acetaminophen-mercapturate-conjugate/N-acetyl-cysteine-acetaminophen [cytosol] | several | - | ABCC3 | -
efflux of cysteine-conjugate-acetaminophen into hepatic vein | ATP [cytosol] + H2O [cytosol] + cysteine-conjugate-acetaminophen [cytosol] => ADP [cytosol] + H+ [cytosol] + Pi [cytosol] + cysteine-conjugate-acetaminophen [extracellular] | several | - | - | 1026559, 11215692
alternative pathway for formation of AM19 from AM1 in hepatocytes | H+ + NADPH + O2 + AM1 (cyclosporine) => H2O + NADP+ + AM19 (cyclosporine) | endoplasmic reticulum | 1.14.13.-, 1.14.14.1 | CYP3A5 or CYP3A4 | 8595701
AM19CSitr | AM19 (cyclosporine) [endoplasmic reticulum] <=> AM19 (cyclosporine) [cytosol] | several | - | - | -
efflux of AM19-cyclosporine into bile | ATP [cytosol] + H2O [cytosol] + AM19 (cyclosporine) [cytosol] => ADP [cytosol] + H+ [cytosol] + Pi [cytosol] + AM19 (cyclosporine) [extracellular] | several | - | - | 8361996, 8595701, 3276417, 1788988
efflux of AM19-cyclosporine into hepatic vein | AM19 (cyclosporine) [cytosol] <=> AM19 (cyclosporine) [extracellular] | several | - | - | 8361996, 8595701, 3276417, 1788988
oxidation of AM9 to AM19 (cyclosporine) in hepatocytes | H+ + NADPH + O2 + AM9 (cyclosporine) => H2O + NADP+ + AM19 (cyclosporine) | endoplasmic reticulum | - | - | 8361996, 2568911, 10503812
demethylation of AM1A to AM1A4N in hepatocytes | H+ + SAH + AM1A (cyclosporine) => SAM + AM1A4N (cyclosporine) | cytosol | - | - | 8361996, 2568911, 10503812
efflux of AM1A4N-cyclosporine into bile | ATP [cytosol] + H2O [cytosol] + AM1A4N (cyclosporine) [cytosol] => ADP [cytosol] + H+ [cytosol] + Pi [cytosol] + AM1A4N (cyclosporine) [extracellular] | several | - | - | 1788988, 8361996, 8595701, 3276417
oxidation of AM1c to AM1Ac in hepatocytes (alternative mechanism) | O2 + AM1c (cyclosporine) => H+ + H2O + AM1Ac (cyclosporine) | endoplasmic reticulum | - | - | 8595701, 8361996
formation of AM1A-cyclosporine in hepatocytes | NADPH + O2 + AM1AL (cyclosporine) => H2O + NADP+ + AM1A (cyclosporine) | endoplasmic reticulum | - | - | 8361996, 2568911, 10503812
AM1ACSitr | AM1A (cyclosporine) [endoplasmic reticulum] <=> AM1A (cyclosporine) [cytosol] | several | - | - | -
efflux of AM1A-cyclosporine into bile | ATP [cytosol] + H2O [cytosol] + AM1A (cyclosporine) [cytosol] => ADP [cytosol] + H+ [cytosol] + Pi [cytosol] + AM1A (cyclosporine) [extracellular] | several | - | - | 8361996, 8595701, 3276417, 1788988
efflux of AM1A (cyclosporine) into portal blood | AM1A (cyclosporine) [cytosol] <=> AM1A (cyclosporine) [extracellular] | several | - | - | 8849485, 1389941, 8361996, 8595701
formation of AM1AL-cyclosporine in hepatocytes | NADP+ + AM1 (cyclosporine) => H+ + NADPH + AM1AL (cyclosporine) | cytosol | - | - | 8361996, 2568911, 10503812
efflux of AM1AL-cyclosporine into bile | ATP [cytosol] + H2O [cytosol] + AM1AL (cyclosporine) [cytosol] => ADP [cytosol] + H+ [cytosol] + Pi [cytosol] + AM1AL (cyclosporine) [extracellular] | several | - | - | 1788988, 8361996, 8595701, 3276417
efflux of AM1AL (cyclosporine) into portal blood | AM1AL (cyclosporine) [cytosol] <=> AM1AL (cyclosporine) [extracellular] | several | - | - | 8849485, 1389941, 8361996, 8595701
AM1ALCSitr | AM1AL (cyclosporine) [cytosol] <=> AM1AL (cyclosporine) [endoplasmic reticulum] | several | - | - | -
demethylation of AM1c9 to AM1c4N9 in hepatocytes (alternative mechanism) | H+ + SAH + AM1c9 (cyclosporine) => SAM + AM1c4N9 (cyclosporine) | cytosol | - | - | 8595701, 8361996
efflux of AM1c4N9-cyclosporine into bile | ATP [cytosol] + H2O [cytosol] + AM1c4N9 (cyclosporine) [cytosol] => ADP [cytosol] + H+ [cytosol] + Pi [cytosol] + AM1c4N9 (cyclosporine) [extracellular] | several | - | - | 1788988, 8361996, 8595701, 3276417
oxidation of AM1c to AM1c9 in hepatocytes (alternative mechanism) | H+ + NADPH + O2 + AM1c (cyclosporine) => H2O + NADP+ + AM1c9 (cyclosporine) | endoplasmic reticulum | - | - | 8595701, 8361996
AM1C9CSitr | AM1c9 (cyclosporine) [endoplasmic reticulum] <=> AM1c9 (cyclosporine) [cytosol] | several | - | - | -
efflux of AM1c9-cyclosporine into bile | ATP [cytosol] + H2O [cytosol] + AM1c9 (cyclosporine) [cytosol] => ADP [cytosol] + H+ [cytosol] + Pi [cytosol] + AM1c9 (cyclosporine) [extracellular] | several | - | - | 8361996, 8595701, 3276417, 1788988
efflux of AM1c9-cyclosporine into hepatic vein | AM1c9 (cyclosporine) [cytosol] <=> AM1c9 (cyclosporine) [extracellular] | several | - | - | 8361996, 8595701, 3276417, 1788988
oxidation of cyclosporine to AM1c in hepatocytes | H+ + NADPH + O2 + cyclosporine => H2O + NADP+ + AM1c (cyclosporine) | endoplasmic reticulum | - | - | 8361996, 2568911, 10503812
glucuronidation of AM1c in hepatocytes | UDP-glucuronate + AM1c (cyclosporine) => H+ + UDP + AM1c-glucuronide (cyclosporine) | endoplasmic reticulum | - | - | 8361996
AM1CCSitr | AM1c (cyclosporine) [endoplasmic reticulum] <=> AM1c (cyclosporine) [cytosol] | several | - | - | -
efflux of AM1c-cyclosporine into bile | ATP [cytosol] + H2O [cytosol] + AM1c (cyclosporine) [cytosol] => ADP [cytosol] + H+ [cytosol] + Pi [cytosol] + AM1c (cyclosporine) [extracellular] | several | - | - | 8361996, 8595701, 3276417, 1788988
efflux of AM1c-cyclosporine into hepatic vein | AM1c (cyclosporine) [cytosol] <=> AM1c (cyclosporine) [extracellular] | several | - | - | 8361996, 8595701, 3276417, 1788988
oxidation of cyclosporine to AM1 in hepatocytes | H+ + NADPH + O2 + cyclosporine => H2O + NADP+ + AM1 (cyclosporine) | endoplasmic reticulum | 1.14.13.-, 1.14.14.1 | CYP3A5 or CYP3A4 | 8361996, 2568911, 10503812
AM1CSAitr | AM1 (cyclosporine) [endoplasmic reticulum] <=> AM1 (cyclosporine) [cytosol] | several | - | - | -
efflux of AM1 (cyclosporine) into portal blood | AM1 (cyclosporine) [cytosol] <=> AM1 (cyclosporine) [extracellular] | several | - | - | 8849485, 1389941, 8361996, 8595701
efflux of AM1-cyclosporine into bile | ATP [cytosol] + H2O [cytosol] + AM1 (cyclosporine) [cytosol] => ADP [cytosol] + H+ [cytosol] + Pi [cytosol] + AM1 (cyclosporine) [extracellular] | several | - | - | 8361996, 8595701, 3276417, 1788988
demethylation of AM9 to AM4N9 in hepatocytes | H+ + SAH + AM9 (cyclosporine) => SAM + AM4N9 (cyclosporine) | cytosol | - | - | 8361996, 2568911, 10503812
efflux of AM4N9-cyclosporine into hepatic vein | AM4N9 (cyclosporine) [cytosol] <=> AM4N9 (cyclosporine) [extracellular] | several | - | - | 8361996, 8595701, 3276417, 1788988
efflux of AM4N9-cyclosporine into bile | ATP [cytosol] + H2O [cytosol] + AM4N9 (cyclosporine) [cytosol] => ADP [cytosol] + H+ [cytosol] + Pi [cytosol] + AM4N9 (cyclosporine) [extracellular] | several | - | - | 8361996, 8595701, 3276417, 1788988
AM4N9CSitr | AM4N9 (cyclosporine) [endoplasmic reticulum] <=> AM4N9 (cyclosporine) [cytosol] | several | - | - | -
oxidation of AM4N to AM4N9 in hepatocytes | H+ + NADPH + O2 + AM4N (cyclosporine) => H2O + NADP+ + AM4N9 (cyclosporine) | endoplasmic reticulum | - | - | 8361996, 2568911, 10503812
demethylation of cyclosporine to AM4N in hepatocytes | H+ + SAH + cyclosporine => SAM + AM4N (cyclosporine) | cytosol | - | - | 8361996, 2568911, 10503812
efflux of AM4N-cyclosporine into bile | ATP [cytosol] + H2O [cytosol] + AM4N (cyclosporine) [cytosol] => ADP [cytosol] + H+ [cytosol] + Pi [cytosol] + AM4N (cyclosporine) [extracellular] | several | - | - | 8361996, 8595701, 3276417, 1788988
efflux of AM4N (cyclosporine) into portal blood | AM4N (cyclosporine) [cytosol] <=> AM4N (cyclosporine) [extracellular] | several | - | - | 8849485, 1389941, 8361996, 8595701
AM4NCSitr | AM4N (cyclosporine) [cytosol] <=> AM4N (cyclosporine) [endoplasmic reticulum] | several | - | - | -
oxidation of cyclosporine to AM9 in hepatocytes | H+ + NADPH + O2 + cyclosporine => H2O + NADP+ + AM9 (cyclosporine) | endoplasmic reticulum | 1.14.13.-, 1.14.14.1 | CYP3A5 or CYP3A4 | 8361996, 2568911, 10503812
AM9CSAitr | AM9 (cyclosporine) [endoplasmic reticulum] <=> AM9 (cyclosporine) [cytosol] | several | - | - | -
efflux of AM9-cyclosporine into bile | ATP [cytosol] + H2O [cytosol] + AM9 (cyclosporine) [cytosol] => ADP [cytosol] + H+ [cytosol] + Pi [cytosol] + AM9 (cyclosporine) [extracellular] | several | - | - | 8361996, 8595701, 3276417, 1788988
efflux of AM9 (cyclosporine) into portal blood | AM9 (cyclosporine) [cytosol] <=> AM9 (cyclosporine) [extracellular] | several | - | - | 8849485, 1389941, 8361996, 8595701
excretion of carboxy-gliclazide into bile | ATP [cytosol] + H2O [cytosol] + carboxy-gliclazide [cytosol] => ADP [cytosol] + H+ [cytosol] + Pi [cytosol] + carboxy-gliclazide [extracellular] | several | - | - | 1794262
excretion of carboxy-gliclazide into hepatic vein | carboxy-gliclazide [cytosol] <=> carboxy-gliclazide [extracellular] | several | - | - | 8825191
oxidation of methyl-hydroxy-gliclazide to carboxy-gliclazide in hepatocytes | O2 + Methyl-hydroxy-gliclazide => H+ + H2O + carboxy-gliclazide | endoplasmic reticulum | - | - | 18204476, 1794262, 17517049, 8825191, 3984386
CRGLZitr | carboxy-gliclazide [endoplasmic reticulum] <=> carboxy-gliclazide [cytosol] | several | - | - | -
uptake of cyclosporine by the enterocytes | cyclosporine [extracellular] <=> cyclosporine [cytosol] | several | - | - | 1540489
efflux of cyclosporine by P-gp from the enterocytes into lumen | ATP [cytosol] + H2O [cytosol] + cyclosporine [cytosol] => ADP [cytosol] + H+ [cytosol] + Pi [cytosol] + cyclosporine [extracellular] | several | 7.6.2.2 | ABCB1 | 20103563
CSAitr | cyclosporine [cytosol] <=> cyclosporine [endoplasmic reticulum] | several | - | - | -
excretion of dehydro-gliclazide into bile | ATP [cytosol] + H2O [cytosol] + dehydro-gliclazide [cytosol] => ADP [cytosol] + H+ [cytosol] + Pi [cytosol] + dehydro-gliclazide [extracellular] | several | - | - | 1794262
excretion of dehydro-gliclazide into hepatic vein | dehydro-gliclazide [cytosol] <=> dehydro-gliclazide [extracellular] | several | - | - | 8825191
dehydrogenation of gliclazide to dehydro-gliclazide in hepatocytes | NADP+ + Gliclazide => H+ + NADPH + dehydro-gliclazide | cytosol | - | - | 8825191
formation of epoxy derivative of tacrolimus in hepatocytes | 3 H+ + O2 + 3 SAH + Tacrolimus => 3 SAM + 31-O-Desmethyl,19-Hydroxy,37, 39-Epoxy-tacrolimus | endoplasmic reticulum | - | - | 12190331, 7536652, 17965516, 16501005
excretion of gliclazide into bile | ATP [cytosol] + H2O [cytosol] + Gliclazide [cytosol] => ADP [cytosol] + H+ [cytosol] + Pi [cytosol] + Gliclazide [extracellular] | several | - | - | 1794262
uptake of gliclazide into enterocytes | Gliclazide [extracellular] <=> Gliclazide [cytosol] | several | - | - | 18844675, 1794262
GLZitr | Gliclazide [cytosol] <=> Gliclazide [endoplasmic reticulum] | several | - | - | -
oxidation of gliclazide to methyl-hydroxy-gliclazide in hepatocytes | H+ + NADPH + O2 + Gliclazide => H2O + NADP+ + Methyl-hydroxy-gliclazide | endoplasmic reticulum | 1.14.13.-, 1.14.14.1 | CYP2C18 or CYP2C9 or CYP2C19 | 18204476, 1794262, 17517049, 8825191, 3984386
MHGLZitr | Methyl-hydroxy-gliclazide [endoplasmic reticulum] <=> Methyl-hydroxy-gliclazide [cytosol] | several | - | - | -
excretion of Methyl-hydroxy-gliclazide into bile | ATP [cytosol] + H2O [cytosol] + Methyl-hydroxy-gliclazide [cytosol] => ADP [cytosol] + H+ [cytosol] + Pi [cytosol] + Methyl-hydroxy-gliclazide [extracellular] | several | - | - | 1794262
excretion of Methyl-hydroxy-gliclazide into hepatic vein | Methyl-hydroxy-gliclazide [cytosol] <=> Methyl-hydroxy-gliclazide [extracellular] | several | - | - | 8825191
reconversion of open acid form to lactone form of lovastatin | ATP + lovastatin-hydroxyacid form => AMP + PPi + lovastatin lactone form | cytosol | - | - | 11560866, 7905377, 11950779
conversion of pro-durg lovastatin to active hydroxyacid form in hepatocytes | H2O + lovastatin lactone form => H+ + lovastatin-hydroxyacid form | cytosol | 3.1.1.2 | PON3 | 9929499, 15772423, 1929403
efflux of lovastatin acid by P-gp from the enterocytes into lumen | ATP [cytosol] + H2O [cytosol] + lovastatin-hydroxyacid form [cytosol] => ADP [cytosol] + H+ [cytosol] + Pi [cytosol] + lovastatin-hydroxyacid form [extracellular] | several | 7.6.2.2 | ABCB1 | 20103563
LVSTACIDitr | lovastatin-hydroxyacid form [cytosol] <=> lovastatin-hydroxyacid form [endoplasmic reticulum] | several | - | - | -
cytochrome P450 | H+ + NADPH + O2 + lovastatin-hydroxyacid form => H2O + NADP+ + 6'-beta-hydroxy-lovastatin-acid form | endoplasmic reticulum | 1.14.13.-, 1.14.14.1 | CYP3A5 or CYP2C8 or CYP3A4 | 15998357
cytochrome P450 | H+ + NADPH + O2 + lovastatin-hydroxyacid form => 2 H2O + NADP+ + 6'-exomethylene-lovastatin-acid form | endoplasmic reticulum | 1.14.13.-, 1.14.14.1 | CYP3A5 or CYP2C8 or CYP3A4 | 15998357
efflux of lovastatin lactone by P-gp from the enterocytes into lumen | ATP [cytosol] + H2O [cytosol] + lovastatin lactone form [cytosol] => ADP [cytosol] + H+ [cytosol] + Pi [cytosol] + lovastatin lactone form [extracellular] | several | 7.6.2.2 | ABCB1 | 20103563
uptake of lovastatin by enterocytes | lovastatin lactone form [extracellular] <=> lovastatin lactone form [cytosol] | several | - | - | 16714062
LVSTitr | lovastatin lactone form [cytosol] <=> lovastatin lactone form [endoplasmic reticulum] | several | - | - | -
oxidation of lovastatin to 3-hydroxy-lovastatin in hepatocytes | H+ + NADPH + O2 + lovastatin lactone form => H2O + NADP+ + 3''-hydroxy-lovastatin lactone form | endoplasmic reticulum | 1.14.13.-, 1.14.14.1 | CYP3A5 or CYP2C8 or CYP3A4 | 1929403, 15998357, 11029845
3HLVSTitr | 3''-hydroxy-lovastatin lactone form [endoplasmic reticulum] <=> 3''-hydroxy-lovastatin lactone form [cytosol] | several | - | - | -
oxidation of lovastatin to 6-beta-hydroxy-lovastatin in hepatocytes | H+ + NADPH + O2 + lovastatin lactone form => H2O + NADP+ + 6'-beta-hydroxy-lovastatin lactone form | endoplasmic reticulum | 1.14.13.-, 1.14.14.1 | CYP3A5 or CYP2C8 or CYP3A4 | 1929403, 15998357, 11029845
oxidation of lovastatin to 6-exomethylene-lovastatin in hepatocytes | H+ + NADPH + O2 + lovastatin lactone form => 2 H2O + NADP+ + 6'-exomethylene-lovastatin lactone form | endoplasmic reticulum | 1.14.13.-, 1.14.14.1 | CYP3A5 or CYP2C8 or CYP3A4 | 1929403, 15998357, 11029845
efflux of midazolam-glucuronide into hepatic vein | Midazolam-glucuronide [cytosol] <=> Midazolam-glucuronide [extracellular] | several | - | - | 18256203, 7199324
uptake of midazolam by enterocytes | Midazolam [extracellular] <=> Midazolam [cytosol] | several | - | - | 17498391
efflux of midazolam by P-gp from the enterocytes into lumen | ATP [cytosol] + H2O [cytosol] + Midazolam [cytosol] => ADP [cytosol] + H+ [cytosol] + Pi [cytosol] + Midazolam [extracellular] | several | 7.6.2.2 | ABCB1 | 12751631
MDZitr | Midazolam [cytosol] <=> Midazolam [endoplasmic reticulum] | several | - | - | -
MDZGLChr | UDP-glucuronate + Midazolam => UDP + Midazolam-glucuronide | endoplasmic reticulum | - | - | -
MDZGLCitr | Midazolam-glucuronide [endoplasmic reticulum] <=> Midazolam-glucuronide [cytosol] | several | - | - | -
uptake of tacrolimus by enterocytes | Tacrolimus [extracellular] <=> Tacrolimus [cytosol] | several | - | - | 12676880
efflux of tacrolimus into intestinal lumen by P-gp | ATP [cytosol] + H2O [cytosol] + Tacrolimus [cytosol] => ADP [cytosol] + H+ [cytosol] + Pi [cytosol] + Tacrolimus [extracellular] | several | - | ABCB1 | -
TACRitr | Tacrolimus [cytosol] <=> Tacrolimus [endoplasmic reticulum] | several | - | - | -